L-aspartate biosynthesis in an organism or community that the file does not name
Subsystem of filtered-Reactions.tbl (DriesClose/Validation-PaRMMoSaHN), a genome-scale metabolic model of an organism or community that the file does not name. It holds 7 reactions and 3 genes.

1. L-Aspartate:2-oxoglutarate aminotransferase, EC 2.6.1.1
   2-Oxoglutarate + L-Aspartate <=> L-Glutamate + Oxaloacetate  (cytosol)
   Genes: BCPNCO_02110 or BCPNCO_09390 or BCPNCO_12185

2. L-Phenylalanine:2-oxoglutarate aminotransferase, EC 2.6.1.1, 2.6.1.57, 2.6.1.27
   2-Oxoglutarate + L-Phenylalanine <=> L-Glutamate + Phenylpyruvate  (cytosol)
   Genes: BCPNCO_02110 or BCPNCO_09390 or BCPNCO_12185

3. L-Tyrosine:2-oxoglutarate aminotransferase, EC 2.6.1.1
   2-Oxoglutarate + L-Tyrosine <=> L-Glutamate + p-hydroxyphenylpyruvate  (cytosol)
   Genes: BCPNCO_02110 or BCPNCO_09390 or BCPNCO_12185

4. L-Cysteine:2-oxoglutarate aminotransferase, EC 2.6.1.1
   2-Oxoglutarate + L-Cysteine <=> L-Glutamate + Mercaptopyruvate  (cytosol)
   Genes: BCPNCO_02110 or BCPNCO_09390 or BCPNCO_12185

5. L-Cysteate:2-oxoglutarate aminotransferase, EC 2.6.1.1
   2-Oxoglutarate + L-Cysteate <=> L-Glutamate + 3-Sulfopyruvate  (cytosol)
   Genes: BCPNCO_02110 or BCPNCO_09390 or BCPNCO_12185

6. 3-Sulfino-L-alanine:2-oxoglutarate aminotransferase, EC 2.6.1.1
   2-Oxoglutarate + 3-Sulfinoalanine <=> L-Glutamate + 3-Sulfinopyruvate  (cytosol)
   Genes: BCPNCO_02110 or BCPNCO_09390 or BCPNCO_12185

7. L-erythro-4-Hydroxyglutamate:2-oxoglutarate aminotransferase, EC 2.6.1.1
   2-Oxoglutarate + (2S,4R)-2-amino-4-hydroxypentanedioate <=> L-Glutamate + (2R)-2-hydroxy-4-oxopentanedioate  (cytosol)
   Genes: BCPNCO_02110 or BCPNCO_09390 or BCPNCO_12185